Starch and sucrose metabolism - Corynebacterium pseudotuberculosis 267
KEGG pathway cor00500
Organism: Corynebacterium pseudotuberculosis 267 (Prokaryotes > Bacteria > Actinomycetota > Corynebacterium)
The steps and any description are KEGG's general ones. This genome's genes are matched to them by orthology.
Class: Metabolism > Carbohydrate metabolism

[Glycogen degradation, glycogen => glucose-6P (module M00855, complete in this genome)]
1) Starch => D-Glucose 1-phosphate. Starch + Orthophosphate <=> Amylose + D-Glucose 1-phosphate (R02111, EC 2.4.1.1). Catalysed by glycogen phosphorylase: glgP (Cp267_1402); 4-alpha-glucanotransferase: malQ (Cp267_1598); pullulanase: pulA (Cp267_0736).
2) D-Glucose 1-phosphate <=> D-Glucose 6-phosphate (R08639, EC 5.4.2.2). Catalysed by phosphoglucomutase: pgm1 (Cp267_1758).

[Trehalose biosynthesis, D-glucose-1P => trehalose (module M00565, partly present)]
1) D-Glucose 1-phosphate => ADP-glucose. ATP + D-Glucose 1-phosphate <=> Diphosphate + ADP-glucose (R00948, EC 2.7.7.27). Catalysed by glucose-1-phosphate adenylyltransferase: glgC (Cp267_0823).
2) ADP-glucose => Amylose. Reaction R02421. No gene is listed for this step.
3) Amylose <=> Starch (R02110, EC 2.4.1.18). Catalysed by 1,4-alpha-glucan branching enzyme: glgB (Cp267_0892).
4) Starch => Maltodextrin. Starch + n H2O <=> (n+1) Maltodextrin (R11261, EC 3.2.1.68). Catalysed by isoamylase: glgX (Cp267_1422).
5) Maltodextrin <=> 1-alpha-D-[(1->4)-alpha-D-Glucosyl](n-1)-alpha-D-glucopyranoside. Reaction R01824. No gene is listed for this step.
6) 1-alpha-D-[(1->4)-alpha-D-Glucosyl](n-1)-alpha-D-glucopyranoside => alpha,alpha-Trehalose. Reaction R11256. No gene is listed for this step.

[Further reactions]
  D-Glucose 1-phosphate => UDP-glucose. UTP + D-Glucose 1-phosphate <=> Diphosphate + UDP-glucose (R00289, EC 2.7.7.9). Catalysed by UTP--glucose-1-phosphate uridylyltransferase: galU (Cp267_0698).
  D-Glucose => D-Glucose 6-phosphate. ATP + D-Glucose <=> ADP + D-Glucose 6-phosphate (R00299, EC 2.7.1.2). Catalysed by glucokinase: glk (Cp267_1474), nanK (Cp267_2139).
  D-Glucose 6-phosphate <=> D-Fructose 6-phosphate (R00771, EC 5.3.1.9). Catalysed by glucose-6-phosphate isomerase: pgi (Cp267_0668).
  UDP-glucose + D-Glucose 6-phosphate => alpha,alpha'-Trehalose 6-phosphate. UDP-glucose + alpha-D-Glucose 6-phosphate <=> UDP + alpha,alpha'-Trehalose 6-phosphate (R02737, EC 2.4.1.15). Catalysed by trehalose 6-phosphate synthase: otsA (Cp267_1822).
  alpha,alpha'-Trehalose 6-phosphate => alpha,alpha-Trehalose. alpha,alpha'-Trehalose 6-phosphate + H2O <=> alpha,alpha-Trehalose + Orthophosphate (R02778, EC 3.1.3.12). Catalysed by trehalose 6-phosphate phosphatase: otsB (Cp267_1824).
  D-Glucose 1-phosphate + ADP-glucose => alpha-Maltose 1-phosphate. ADP-glucose + D-Glucose 1-phosphate <=> ADP + alpha-Maltose 1-phosphate (R11530, EC 2.4.1.342). Catalysed by alpha-maltose-1-phosphate synthase: glgA (Cp267_0822).
  alpha-Maltose 1-phosphate => Amylose. alpha-Maltose 1-phosphate + Amylose(n) <=> Orthophosphate + Amylose(n+2) (R09994, EC 2.4.99.16). Catalysed by starch synthase (maltosyl-transferring): glgE (Cp267_0893).
  Maltose => D-Glucose + Amylose. Amylose + n D-Glucose <=> n Maltose (R05196, EC 2.4.1.25). Catalysed by 4-alpha-glucanotransferase: malQ.
  Sucrose => D-Glucose + D-Fructose. Sucrose + H2O <=> D-Fructose + D-Glucose (R00801, EC 3.2.1.26). Catalysed by beta-fructofuranosidase: scrB (Cp267_0820).
  Sucrose 6-phosphate => D-Fructose + D-Glucose 6-phosphate. Sucrose 6-phosphate + H2O <=> D-Fructose + D-Glucose 6-phosphate (R03921, EC 3.2.1.26). Catalysed by beta-fructofuranosidase: scrB.

[Compounds on the reference map, across all species]
UDP-glucose; D-Glucose; D-Fructose 6-phosphate; Sucrose; D-Glucose 6-phosphate; D-Fructose; D-Glucose 1-phosphate; Cellobiose; Maltose; Isomaltose; Starch; Dextran; GDP-glucose; ADP-glucose; CDP-glucose; beta-D-Glucose 1-phosphate; alpha,alpha'-Trehalose 6-phosphate; Amylose; Dextrin; Cellulose; beta-D-Glucoside; 1,3-beta-D-Glucan; Cyclomaltodextrin; alpha,alpha-Trehalose; alpha-D-Glucose 1,6-bisphosphate; Levanbiose; Cellodextrin; Maltodextrin; Sucrose 6'-phosphate; Maltose 6'-phosphate; (2,1-beta-D-Fructosyl)n; 6-Phospho-beta-D-glucosyl-(1,4)-D-glucose; 3-Ketosucrose; Levan; 1-alpha-D-[(1->4)-alpha-D-Glucosyl](n-1)-alpha-D-glucopyranoside; Sucrose 6-phosphate; alpha-Maltose 1-phosphate

[Modules complete in this genome]
  Glycogen degradation, glycogen => glucose-6P (M00855)

[Related pathways]
  Glycolysis / Gluconeogenesis; Amino sugar and nucleotide sugar metabolism
